A KEGG organism pathway
Organism: Enterobacter hormaechei subsp. hoffmannii ECR091 (Prokaryotes > Bacteria > Enterobacteria > Enterobacter)
The steps and any description are KEGG's general ones. This genome's genes are matched to them by orthology.

## Reactions
- sn-Glycerol 3-phosphate => 1-Acyl-sn-glycerol 3-phosphate. sn-Glycerol 3-phosphate + Acyl-CoA <=> 1-Acyl-sn-glycerol 3-phosphate + CoA (R00851, EC 2.3.1.15). Catalysed by glycerol-3-phosphate O-acyltransferase: ECR091_01665.
- 1-Acyl-sn-glycerol 3-phosphate => Phosphatidate. Phosphatidate + CoA <=> 1-Acyl-sn-glycerol 3-phosphate + Acyl-CoA (R02241, EC 2.3.1.51). Catalysed by 1-acyl-sn-glycerol-3-phosphate acyltransferase: ECR091_18465.
- Glycerol => sn-Glycerol 3-phosphate. ATP + Glycerol <=> ADP + sn-Glycerol 3-phosphate (R00847, EC 2.7.1.30). Catalysed by glycerol kinase: glpK (ECR091_21505).
- Acyl phosphate + sn-Glycerol 3-phosphate => 1-Acyl-sn-glycerol 3-phosphate. Acyl phosphate + sn-Glycerol 3-phosphate <=> 1-Acyl-sn-glycerol 3-phosphate + Orthophosphate (R12241, EC 2.3.1.275). Catalysed by acyl phosphate:glycerol-3-phosphate acyltransferase: ECR091_18675.
- 1,2-Diacyl-sn-glycerol => Phosphatidate. ATP + 1,2-Diacyl-sn-glycerol <=> ADP + Phosphatidate (R02240, EC 2.7.1.107). Catalysed by diacylglycerol kinase (ATP): ECR091_01670.
- Glycerol <=> Glycerone. Glycerol + NAD+ <=> Glycerone + NADH + H+ (R01034, EC 1.1.1.6). Catalysed by glycerol dehydrogenase: gldA (ECR091_21425).
- D-Glycerate => 2-Phospho-D-glycerate. D-Glycerate + ATP <=> 2-Phospho-D-glycerate + ADP (R08572, EC 2.7.1.165). Catalysed by glycerate 2-kinase: ECR091_17080, ECR091_19075.
- Acyl-[acyl-carrier protein] => Acyl phosphate. Acyl-[acyl-carrier protein] + Orthophosphate <=> Acyl phosphate + Acyl-carrier protein (R12240, EC 2.3.1.274). Catalysed by phosphate acyltransferase: ECR091_08205.

This pathway is Glycerolipid metabolism - Enterobacter hormaechei subsp. hoffmannii ECR091.
KEGG pathway eclc00561
Class: Metabolism > Lipid metabolism
